Lactobacillus paracasei subsp. paracasei Lpp48 (Tjmoutinho/Lactobacillus): genome-scale metabolic model of Lacticaseibacillus paracasei subsp. paracasei Lpp48
File 1256217.3.xml in the GitHub repository Tjmoutinho/Lactobacillus.

The model has 1056 reactions, 1121 metabolites and 612 genes. Metabolites by compartment: cytosol 1015, extracellular 106.
The model file names no subsystems; reactions are grouped by the subsystem or pathway that their identifiers have in BiGG, VMH, KEGG or MetaCyc, so a group may be only a fragment of its pathway.

Subsystems (reactions, genes):
- Reactions with no subsystem: 281, 217
- Transport: 112, 123
- Exchange and demand reactions: 107, 0
- Pyrimidine metabolism: 44, 39
- Purine metabolism: 42, 37
- Glycolysis / Gluconeogenesis: 23, 33
- Pentose phosphate pathway: 19, 29
- Glycine, serine and threonine metabolism: 18, 20
- Galactose metabolism: 15, 22
- Histidine metabolism: 14, 14
- Porphyrin and chlorophyll metabolism: 14, 3
- Alanine, aspartate and glutamate metabolism: 13, 16
- Valine, leucine and isoleucine degradation: 12, 4
- Starch and sucrose metabolism: 11, 17
- Pantothenate and CoA biosynthesis: 11, 7
- Arginine and proline metabolism: 11, 9
- Pyruvate metabolism: 11, 21
- Fatty acid biosynthesis: 11, 4
- Amino sugar and nucleotide sugar metabolism: 11, 16
- Pentose and glucuronate interconversions: 10, 17
- Cysteine and methionine metabolism: 10, 12
- Glycerophospholipid metabolism: 10, 10
- One carbon pool by folate: 10, 8
- Propanoate metabolism: 8, 11
- Terpenoid backbone biosynthesis: 8, 9
- Fructose and mannose metabolism: 8, 13
- Streptomycin biosynthesis: 7, 7
- Lysine biosynthesis: 7, 7
- Glyoxylate and dicarboxylate metabolism: 7, 9
- Naphthalene degradation: 7, 3
- Ubiquinone and other terpenoid-quinone biosynthesis: 7, 6
- Peptidoglycan biosynthesis: 6, 4
- Primary bile acid biosynthesis: 6, 2
- Vitamin B6 metabolism: 6, 4
- Thiamine metabolism: 6, 9
- Phenylalanine, tyrosine and tryptophan biosynthesis: 6, 9
- Anthocyanin biosynthesis: 6, 1
- Nicotinate and nicotinamide metabolism: 6, 6
- Glutathione metabolism: 4, 4
- Methane metabolism: 4, 9
- Atrazine degradation: 4, 2
- Steroid biosynthesis: 4, 1
- Retinol metabolism: 4, 3
- Carbon fixation in photosynthetic organisms: 4, 7
- Citrate cycle (TCA cycle): 3, 2
- beta-Alanine metabolism: 3, 5
- Glycerolipid metabolism: 3, 8
- Ascorbate and aldarate metabolism: 3, 4
- Taurine and hypotaurine metabolism: 3, 4
- Inositol phosphate metabolism: 3, 3
- Geraniol degradation: 3, 1
- Riboflavin metabolism: 3, 2
- Chloroalkane and chloroalkene degradation: 3, 3
- Drug metabolism - cytochrome P450: 3, 2
- Butanoate metabolism: 3, 3
- Tryptophan metabolism: 3, 2
- D-Glutamine and D-glutamate metabolism: 3, 2
- Limonene and pinene degradation: 2, 1
- glycerol-3-phosphate to cytochrome bo oxidase electron transfer: 2, 2
- Phenylalanine metabolism: 2, 5
- Sphingolipid metabolism: 2, 5
- Ether lipid metabolism: 2, 1
- Polycyclic aromatic hydrocarbon degradation: 2, 1
- Lysine degradation: 2, 1
- D-Alanine metabolism: 2, 2
- Carotenoid biosynthesis: 2, 2
- Benzoate degradation: 2, 1
- long-chain fatty acid activation: 2, 1
- Tyrosine metabolism: 2, 5
- Folate biosynthesis: 2, 1
- superpathway of chorismate metabolism: 2, 0
- Biosynthesis of siderophore group nonribosomal peptides: 1, 1
- S-adenosyl-L-methionine cycle I: 1, 1
- superpathway of (Kdo)2-lipid A biosynthesis: 1, 1
- (aminomethyl)phosphonate degradation: 1, 2
- Phosphonate and phosphinate metabolism: 1, 1
- 2-deoxy-D-glucose 6-phosphate degradation: 1, 1
- pyruvate fermentation to opines: 1, 1
- fructan biosynthesis: 1, 2
- glycerol degradation I: 1, 2
- citrate lyase activation: 1, 1
- Clavulanic acid biosynthesis: 1, 1
- Synthesis and degradation of ketone bodies: 1, 1
- Lipoic acid metabolism: 1, 1
- succinoglycan biosynthesis: 1, 1
- Selenocompound metabolism: 1, 2
- superoxide radicals degradation: 1, 1
- Flavone and flavonol biosynthesis: 1, 1
- rubber biosynthesis: 1, 1
- Nitrogen metabolism: 1, 1
- sophoraflavanone G biosynthesis: 1, 1
- glycerol degradation V: 1, 3
- Fatty Acid Degradation: 1, 2
- heterolactic fermentation: 1, 2
- ATP biosynthesis: 1, 3
- Lipopolysaccharide biosynthesis: 1, 1
- superpathway of methylglyoxal degradation: 1, 2
- dibenzothiophene desulfurization: 1, 1
- Cyanoamino acid metabolism: 1, 1
- ophiobolin F biosynthesis: 1, 2
- Metabolism of xenobiotics by cytochrome P450: 1, 2
- Glycosphingolipid biosynthesis - ganglio series: 1, 1
- vicianin bioactivation: 1, 1
- L-lysine biosynthesis V: 1, 1
- superpathway of cytosolic glycolysis (plants), pyruvate dehydrogenase and TCA cycle: 1, 1
- Drug metabolism - other enzymes: 1, 1
- C5-Branched dibasic acid metabolism: 1, 1
- sedoheptulose bisphosphate bypass: 1, 2
- Polyketide sugar unit biosynthesis: 1, 1
- pentose phosphate pathway (oxidative branch) I: 1, 1
- 2'-deoxymugineic acid phytosiderophore biosynthesis: 1, 1
- superpathway of pentose and pentitol degradation: 1, 1
- superpathway of ergosterol biosynthesis I: 1, 0
- enterobacterial common antigen biosynthesis: 1, 0
- poly(ribitol phosphate) wall teichoic acid biosynthesis I (B. subtilis): 1, 0

Biomass reaction GramPositiveBiomass auto biomass: 41.2914 ATP + 0.00793966 NAD + 0.00793966 NADP + 0.00793966 CoA + 0.00793966 FAD + 0.00793966 Pyridoxal phosphate + 0.00793966 S-Adenosyl-L-methionine + 0.261005 L-Glutamate + 0.00793966 Heme + 0.00793966 Mn2+ + 0.409331 Glycine + 0.00793966 Zn2+ + 0.267561 L-Alanine + 0.0424026 GTP + 0.323695 L-Lysine + 0.148326 L-Aspartate + 0.00793966 GSH + 0.00793966 Sulfate + 0.193398 L-Arginine + 0.0261242 CTP + 0.261005 L-Glutamine + 0.216753 L-Serine + 0.00793966 TPP + 0.00793966 Cu2+ + 0.113498 L-Methionine + 0.0282247 UTP + 0.00793966 Ca2+ + 0.0544956 L-Tryptophan + 0.176189 L-Phenylalanine + 41.257 H+ + 0.11104 L-Tyrosine + 0.056954 L-Cysteine + 0.00793966 Tetrahydrofolate + 0.00793966 Cl- + 0.34746 L-Leucine + 0.0109095 dATP + 0.00793966 Putrescine + 0.0819482 L-Histidine + 0.161028 L-Proline + 0.148326 L-Asparagine + 0.00793966 Co2+ + 0.307716 L-Valine + 0.186842 L-Threonine + 0.00793966 Calomide + 0.00793966 10-Formyltetrahydrofolate + 0.00793966 K+ + 0.00793966 Riboflavin + 0.0159612 dGTP + 0.00793966 Mg + 0.00793966 Spermidine + 0.270429 L-Isoleucine + 0.00793966 5-Methyltetrahydrofolate + 0.0159612 dCTP + 0.0109095 TTP + 0.00793966 Siroheme + 0.00180606 Bactoprenyl diphosphate + 0.00793966 Fe2+ + 0.00793966 fe3 + 0.00180606 tcam + 0.00793966 ACP + 0.00793966 2-Demethylmenaquinone 8 + 0.00793966 Menaquinone 8 + 0.00858713 phosphatidylethanolamine dioctadecanoyl + 0.00858713 Phosphatidylglycerol dioctadecanoyl + 0.00793966 Ubiquinone-8 + 0.00180606 Peptidoglycan polymer (n subunits) + 0.00180606 glycerol teichoic acid (n=45), linked, unsubstituted + 0.00180606 glycerol teichoic acid (n=45), linked, D-ala substituted + 0.00180606 glycerol teichoic acid (n=45), linked, glucose substituted + 0.00858713 Diisoheptadecanoylphosphatidylethanolamine + 0.00858713 Dianteisoheptadecanoylphosphatidylethanolamine + 0.00858713 Diisoheptadecanoylphosphatidylglycerol + 0.00858713 Dianteisoheptadecanoylphosphatidylglycerol + 0.00180606 Stearoyllipoteichoic acid (n=24), linked, unsubstituted + 0.00180606 Isoheptadecanoyllipoteichoic acid (n=24), linked, unsubstituted + 0.00180606 Anteisoheptadecanoyllipoteichoic acid (n=24), linked, unsubstituted + 0.00180606 Stearoyllipoteichoic acid (n=24), linked, glucose substituted + 0.00180606 Isoheptadecanoyllipoteichoic acid (n=24), linked, glucose substituted + 0.00180606 Anteisoheptadecanoyllipoteichoic acid (n=24), linked, glucose substituted + 0.00180606 Stearoyllipoteichoic acid (n=24), linked, N-acetyl-D-glucosamine + 0.00180606 Isoheptadecanoyllipoteichoic acid (n=24), linked, N-acetyl-D-glucosamine + 0.00180606 Anteisoheptadecanoyllipoteichoic acid (n=24), linked, N-acetyl-D-glucosamine + 0.00180606 Stearoyllipoteichoic acid (n=24), linked, D-alanine substituted + 0.00180606 Isoheptadecanoyllipoteichoic acid (n=24), linked, D-alanine substituted + 0.00180606 Anteisoheptadecanoyllipoteichoic acid (n=24), linked, D-alanine substituted + 0.00858713 Stearoylcardiolipin (B. subtilis) + 0.00858713 Isoheptadecanoylcardiolipin (B. subtilis) + 0.00858713 Anteisoheptadecanoylcardiolipin (B. subtilis) + Protein biosynthesis + DNA replication + RNA transcription => 45.354 H2O + 41.257 ADP + 41.2491 Phosphate + 0.184888 PPi + 0.00793966 Dimethylbenzimidazole + 0.00793966 Cobinamide + Biomass + 0.00793966 apo-ACP + 0.00722423 Peptidoglycan polymer (n-1 subunits)